Reactions with no subsystem in an organism or community that the file does not name (part 2 of 8)
Subsystem of functional_tomato_model (LucianaMartins26/DielModels), a genome-scale metabolic model of an organism or community that the file does not name. It holds 2144 reactions.

reaction | equation | compartment | EC | gene rule | PMID
GLUTAMINESYN-RXN_Plas | ATP_Plas + AMMONIA_Plas + GLT_Plas → ADP_Plas + GLN_Plas + Pi_Plas | defaultCompartment | - | - | -
GLUTAMIDOTRANS-RXN_Plas | GLN_Plas + PHOSPHORIBULOSYL-FORMIMINO-AICAR-P_Plas → 2 PROTON_Plas + D-ERYTHRO-IMIDAZOLE-GLYCEROL-P_Plas + AICAR_Plas + GLT_Plas | defaultCompartment | - | - | -
GLUTKIN-RXN_Plas | GLT_Plas + ATP_Plas → PROTON_Plas + ADP_Plas + L-GLUTAMATE-5-P_Plas | defaultCompartment | - | - | -
DIAMINOPIMDECARB-RXN_Plas | PROTON_Plas + MESO-DIAMINOPIMELATE_Plas → CARBON-DIOXIDE_Plas + LYS_Plas | defaultCompartment | - | - | -
LYS_Plas_tx | LYS_Cyto ⇌ LYS_Plas | defaultCompartment | - | - | -
CO2_Plas_tx | CARBON-DIOXIDE_Cyto ⇌ CARBON-DIOXIDE_Plas | defaultCompartment | - | - | -
RIBULOSE-BISPHOSPHATE-CARBOXYLASE-RXN_Plas | D-RIBULOSE-15-P2_Plas + WATER_Plas + CARBON-DIOXIDE_Plas → 2 PROTON_Plas + 2 G3P_Plas | defaultCompartment | - | - | -
DHAP_3PGA_Plas_tx | G3P_Plas + DIHYDROXY-ACETONE-PHOSPHATE_Cyto ⇌ G3P_Cyto + DIHYDROXY-ACETONE-PHOSPHATE_Plas | defaultCompartment | - | - | -
GAP_3PGA_Plas_tx | G3P_Plas + GAP_Cyto ⇌ G3P_Cyto + GAP_Plas | defaultCompartment | - | - | -
F16ALDOLASE-RXN_Plas | FRUCTOSE-16-DIPHOSPHATE_Plas ⇌ DIHYDROXY-ACETONE-PHOSPHATE_Plas + GAP_Plas | defaultCompartment | - | - | -
GAP_Pi_Plas_tx | GAP_Cyto + Pi_Plas ⇌ Pi_Cyto + GAP_Plas | defaultCompartment | - | - | -
RXN0-2381_Plas | INDOLE-3-GLYCEROL-P_Plas ⇌ INDOLE_Plas + GAP_Plas | defaultCompartment | - | - | -
TRANSALDOL-RXN_Plas | GAP_Plas + D-SEDOHEPTULOSE-7-P_Plas ⇌ FRUCTOSE-6P_Plas + ERYTHROSE-4P_Plas | defaultCompartment | - | - | -
DAHPSYN-RXN_Plas | PHOSPHO-ENOL-PYRUVATE_Plas + ERYTHROSE-4P_Plas + WATER_Plas ⇌ 3-DEOXY-D-ARABINO-HEPTULOSONATE-7-P_Plas + Pi_Plas | defaultCompartment | - | - | -
DHAP_Pi_Plas_tx | DIHYDROXY-ACETONE-PHOSPHATE_Cyto + Pi_Plas ⇌ Pi_Cyto + DIHYDROXY-ACETONE-PHOSPHATE_Plas | defaultCompartment | - | - | -
2.1.3.9-RXN_Cyto | N-ALPHA-ACETYLORNITHINE_Cyto + CARBAMOYL-P_Cyto ⇌ Pi_Cyto + CPD-7224_Cyto + PROTON_Cyto | defaultCompartment | - | - | -
2.1.1.19-RXN_Cyto | PROTON_Cyto + 5-METHYL-THF_Cyto + CPD-7670_Cyto → TRIMETHYLSULFONIUM_Cyto + THF_Cyto | defaultCompartment | - | - | -
GLYCINE-FORMIMINOTRANSFERASE-RXN_Cyto | GLY_Cyto + CPD-671_Cyto ⇌ THF_Cyto + N-FORMIMINO-GLYCINE_Cyto | defaultCompartment | - | - | -
GLYOHMETRANS-RXN_Cyto | THF_Cyto + SER_Cyto ⇌ WATER_Cyto + GLY_Cyto + METHYLENE-THF_Cyto | defaultCompartment | - | - | -
GLUTATHIONE-SYN-RXN_Cyto | ATP_Cyto + L-GAMMA-GLUTAMYLCYSTEINE_Cyto + GLY_Cyto → Pi_Cyto + 2 PROTON_Cyto + GLUTATHIONE_Cyto + ADP_Cyto | defaultCompartment | - | - | -
1.8.5.1-RXN_Cyto | 2 GLUTATHIONE_Cyto + L-DEHYDRO-ASCORBATE_Cyto ⇌ ASCORBATE_Cyto + OXIDIZED-GLUTATHIONE_Cyto | defaultCompartment | - | - | -
ASCORBATE CPD-330 Mito tx | ASCORBATE_Cyto + CPD-330_Mito ⇌ CPD-330_Cyto + ASCORBATE_Mito | defaultCompartment | - | - | -
1.8.5.1-RXN_Mito | 2 GLUTATHIONE_Mito + L-DEHYDRO-ASCORBATE_Mito ⇌ ASCORBATE_Mito + OXIDIZED-GLUTATHIONE_Mito | defaultCompartment | - | - | -
L-ASCORBATE-PEROXIDASE-RXN_Mito | ASCORBATE_Mito + HYDROGEN-PEROXIDE_Mito → L-DEHYDRO-ASCORBATE_Mito + 2 WATER_Mito | defaultCompartment | - | - | -
ACETYL-COA-HYDROLASE-RXN_Mito | ACETYL-COA_Mito + WATER_Mito → PROTON_Mito + CO-A_Mito + ACET_Mito | defaultCompartment | - | - | -
2KG ISOCITRATE Mito tx | PROTON_Mito + THREO-DS-ISO-CITRATE_Mito + 2-KETOGLUTARATE_Cyto ⇌ THREO-DS-ISO-CITRATE_Cyto + PROTON_Cyto + 2-KETOGLUTARATE_Mito | defaultCompartment | - | - | -
2.1.1.62-RXN_Cyto | S-ADENOSYLMETHIONINE_Cyto + CPD-8628_Cyto ⇌ CPD-8629_Cyto + PROTON_Cyto + ADENOSYL-HOMO-CYS_Cyto | defaultCompartment | - | - | -
2.3.1.172-RXN_Cyto | MALONYL-COA_Cyto + PROTON_Cyto + CPD-7140_Cyto → CO-A_Cyto + CPD-7141_Cyto | defaultCompartment | - | - | -
2-OXOBUTYRATE-SYNTHASE-RXN_Cyto | CO-A_Cyto + Oxidized-ferredoxins_Cyto + 2-OXOBUTANOATE_Cyto → CARBON-DIOXIDE_Cyto + PROPIONYL-COA_Cyto + Reduced-ferredoxins_Cyto | defaultCompartment | - | - | -
PROPIONATE--COA-LIGASE-RXN_Cyto | PROPIONATE_Cyto + ATP_Cyto + CO-A_Cyto ⇌ PROTON_Cyto + AMP_Cyto + PROPIONYL-COA_Cyto + PPI_Cyto | defaultCompartment | - | - | -
AMP-NUCLEOSID-RXN_Cyto | WATER_Cyto + AMP_Cyto → ADENINE_Cyto + RIBOSE-5P_Cyto | defaultCompartment | - | - | -
5-METHYLTHIOADENOSINE-PHOSPHORYLASE-RXN_Cyto | Pi_Cyto + 5-METHYLTHIOADENOSINE_Cyto ⇌ CPD-444_Cyto + ADENINE_Cyto | defaultCompartment | - | - | -
ADENPHOSPHOR-RXN_Cyto | Pi_Cyto + ADENOSINE_Cyto ⇌ ADENINE_Cyto + RIBOSE-1P_Cyto | defaultCompartment | - | - | -
ADENPRIBOSYLTRAN-RXN_Cyto | PRPP_Cyto + ADENINE_Cyto → AMP_Cyto + PPI_Cyto | defaultCompartment | - | - | -
AMP_ATP_Pero_tx | ATP_Cyto + AMP_Pero ⇌ ATP_Pero + AMP_Cyto | defaultCompartment | - | - | -
AMP_bm_tx | AMP_Cyto → x_AMP | defaultCompartment | - | - | -
biomass_reaction | 0.0148 x_ALA + 0.00282 x_ARG + 0.00271 x_ASN + 0.0748 x_ASPARTATE + 0.00129 x_BALANINE + 0.0171 x_GABA + 0.135 x_GLT + 0.0399 x_GLN + 0.0222 x_GLY + 0.0109 x_ILE + 0.00624 x_LEU + 0.00071 x_LYS + 0.00059 x_MET + 0.00365 x_ORN + 0.00871 x_PHE + 0.219 x_PRO + 0.0574 x_SER + 0.176 x_THR + 0.0329 x_TRP + 0.00176 x_TYR + 0.0129 x_VAL + 0.503 x_Starch + 0.706 x_GLC + 0.308 x_FRU + 0.196 x_SUCROSE + 1.38 x_AMP + 0.603 x_UMP + 0.0118 x_G6P + 0.0478 x_CIT + 0.00165 x_FUM + 0.00082 x_GLYCOLLATE + 0.00071 x_ISOCIT + 0.00353 2-KETOGLUTARATE_Cyto + 0.0177 x_ASCORBATE + 0.34 x_MAL + 0.0254 x_SUC + 0.00376 x_Glycerol + 0.0118 x_URACIL + 0.0745 x_PYROGLU + 1.77 x_Cellulose + 0.0174 x_Xylan + 0.12 x_CoumOL + 0.1 x_ConOL + 0.089 x_SinapOL + 0.0178 x_Linoleate + 0.0482 x_ChlorA + 0.0153 x_ChlorB → biomass | defaultCompartment | - | - | -
FAD-PYROPHOSPHATASE-RXN_Cyto | WATER_Cyto + FAD_Cyto ⇌ AMP_Cyto + 2 PROTON_Cyto + FMN_Cyto | defaultCompartment | - | - | -
RXN-4307_Cyto | AMP_Cyto + CPD-4211_Cyto → CPD-4205_Cyto + PPI_Cyto | defaultCompartment | - | - | -
GLUC1PURIDYLTRANS-RXN_Cyto | UTP_Cyto + PROTON_Cyto + GLC-1-P_Cyto ⇌ CPD-12575_Cyto + PPI_Cyto | defaultCompartment | - | - | -
GUANPRIBOSYLTRAN-RXN_Cyto | PRPP_Cyto + GUANINE_Cyto ⇌ GMP_Cyto + PPI_Cyto | defaultCompartment | - | - | -
GMP_bm_tx | GMP_Cyto → x_GMP | defaultCompartment | - | - | -
RXN-7609_Cyto | WATER_Cyto + GMP_Cyto → Pi_Cyto + GUANOSINE_Cyto | defaultCompartment | - | - | -
GUANOSINE-DEAMINASE-RXN_Cyto | WATER_Cyto + GUANOSINE_Cyto → XANTHOSINE_Cyto + AMMONIA_Cyto | defaultCompartment | - | - | -
GMP-SYN-NH3-RXN_Cyto | ATP_Cyto + AMMONIA_Cyto + XANTHOSINE-5-PHOSPHATE_Cyto → 2 PROTON_Cyto + AMP_Cyto + GMP_Cyto + PPI_Cyto | defaultCompartment | - | - | -
HYPOXANPRIBOSYLTRAN-RXN_Cyto | IMP_Cyto + PPI_Cyto → HYPOXANTHINE_Cyto + PRPP_Cyto | defaultCompartment | - | - | -
DEOXYINOPHOSPHOR-RXN_Cyto | Pi_Cyto + DEOXYINOSINE_Cyto ⇌ HYPOXANTHINE_Cyto + DEOXY-RIBOSE-1P_Cyto | defaultCompartment | - | - | -
INOPHOSPHOR-RXN_Cyto | Pi_Cyto + INOSINE_Cyto ⇌ HYPOXANTHINE_Cyto + RIBOSE-1P_Cyto | defaultCompartment | - | - | -
RXN-7682_Cyto | HYPOXANTHINE_Cyto + WATER_Cyto + NAD_Cyto ⇌ PROTON_Cyto + XANTHINE_Cyto + NADH_Cyto | defaultCompartment | - | - | -
BENZALDEHYDE-DEHYDROGENASE-NAD+-RXN_Cyto | WATER_Cyto + BENZALDEHYDE_Cyto + NAD_Cyto ⇌ BENZOATE_Cyto + 2 PROTON_Cyto + NADH_Cyto | defaultCompartment | - | - | -
BENZOATE--COA-LIGASE-RXN_Cyto | ATP_Cyto + BENZOATE_Cyto + CO-A_Cyto → PROTON_Cyto + AMP_Cyto + BENZOYLCOA_Cyto + PPI_Cyto | defaultCompartment | - | - | -
ANTHRANILATE-N-BENZOYLTRANSFERASE-RXN_Cyto | ANTHRANILATE_Cyto + BENZOYLCOA_Cyto ⇌ CPD-423_Cyto + CO-A_Cyto | defaultCompartment | - | - | -
4-COUMARATE--COA-LIGASE-RXN_Cyto | COUMARATE_Cyto + ATP_Cyto + CO-A_Cyto → P-COUMAROYL-COA_Cyto + PROTON_Cyto + AMP_Cyto + PPI_Cyto | defaultCompartment | - | - | -
INORGPYROPHOSPHAT-RXN_Cyto | WATER_Cyto + PPI_Cyto → 2 Pi_Cyto + PROTON_Cyto | defaultCompartment | - | - | -
2.4.1.234-RXN_Cyto | CPD-14553_Cyto + CPD1F-90_Cyto ⇌ CPD-7260_Cyto + PROTON_Cyto + UDP_Cyto | defaultCompartment | - | - | -
2.5.1.64-RXN_Cyto | 2 PROTON_Cyto + ISOCHORISMATE_Cyto + 2-KETOGLUTARATE_Cyto → CARBON-DIOXIDE_Cyto + CPD-9924_Cyto | defaultCompartment | - | - | -
RXN-9310_Cyto | CPD-9924_Cyto → CPD-9923_Cyto + PYRUVATE_Cyto + PROTON_Cyto | defaultCompartment | - | - | -
2.7.7.13-RXN_Cyto | GTP_Cyto + PROTON_Cyto + MANNOSE-1P_Cyto → GDP-MANNOSE_Cyto + PPI_Cyto | defaultCompartment | - | - | -
NICOTINATEPRIBOSYLTRANS-RXN_Cyto | NICOTINATE_NUCLEOTIDE_Cyto + PPI_Cyto → NIACINE_Cyto + PRPP_Cyto + PROTON_Cyto | defaultCompartment | - | - | -
RXN-8442_Cyto | NIACINE_Cyto + PROTON_Cyto + D-RIBULOSE-1-P_Cyto → Pi_Cyto + CPD-8259_Cyto | defaultCompartment | - | - | -
6-PHYT-RXN_Cyto | WATER_Cyto + MI-HEXAKISPHOSPHATE_Cyto ⇌ Pi_Cyto + MI-PENTAKISPHOSPHATE_Cyto | defaultCompartment | - | - | -
DEOXYADENPHOSPHOR-RXN_Cyto | DEOXY-RIBOSE-1P_Cyto + ADENINE_Cyto ⇌ Pi_Cyto + DEOXYADENOSINE_Cyto | defaultCompartment | - | - | -
ADDALT-RXN_Cyto | DEOXYADENOSINE_Cyto + WATER_Cyto → DEOXYINOSINE_Cyto + AMMONIA_Cyto | defaultCompartment | - | - | -
HOMOSERDEAM-RXN_Cyto | HOMO-SER_Cyto ⇌ PROTON_Cyto + 2-OXOBUTANOATE_Cyto + AMMONIA_Cyto | defaultCompartment | - | - | -
LCYSDESULF-RXN_Cyto | WATER_Cyto + CYS_Cyto ⇌ 2 PROTON_Cyto + HS_Cyto + PYRUVATE_Cyto + AMMONIA_Cyto | defaultCompartment | - | - | -
NAD-SYNTH-NH3-RXN_Cyto | ATP_Cyto + AMMONIA_Cyto + DEAMIDO-NAD_Cyto → PROTON_Cyto + AMP_Cyto + NAD_Cyto + PPI_Cyto | defaultCompartment | - | - | -
ALLYSINE-DEHYDROG-RXN_Cyto | WATER_Cyto + ALLYSINE_Cyto + NAD_Cyto → CPD-468_Cyto + 2 PROTON_Cyto + NADH_Cyto | defaultCompartment | - | - | -
DIHYDROURACIL-DEHYDROGENASE-NAD+-RXN_Cyto | NAD_Cyto + DI-H-URACIL_Cyto ⇌ URACIL_Cyto + PROTON_Cyto + NADH_Cyto | defaultCompartment | - | - | -
DLACTDEHYDROGNAD-RXN_Cyto | PYRUVATE_Cyto + PROTON_Cyto + NADH_Cyto → NAD_Cyto + D-LACTATE_Cyto | defaultCompartment | - | - | -
BADH-RXN_Cyto | WATER_Cyto + BETAINE_ALDEHYDE_Cyto + NAD_Cyto → 2 PROTON_Cyto + BETAINE_Cyto + NADH_Cyto | defaultCompartment | - | - | -
FERRIC-CHELATE-REDUCTASE-RXN_Cyto | NADH_Cyto + 2 FE+3_Cyto → NAD_Cyto + 2 FE+2_Cyto + PROTON_Cyto | defaultCompartment | - | - | -
BILIVERDIN-REDUCTASE-RXN-(NAD)_Cyto | NAD_Cyto + BILIRUBIN_Cyto → NADH_Cyto + BILIVERDINE_Cyto | defaultCompartment | - | - | -
FMNREDUCT-RXN-(NAD)_Cyto | NAD_Cyto + FMNH2_Cyto ⇌ FMN_Cyto + 2 PROTON_Cyto + NADH_Cyto | defaultCompartment | - | - | -
FADSYN-RXN_Cyto | FMN_Cyto + ATP_Cyto → FAD_Cyto + PPI_Cyto | defaultCompartment | - | - | -
RXN-4621_Cyto | FAD_Cyto + CPD-4209_Cyto + WATER_Cyto + PROTON_Cyto ⇌ PRENAL_Cyto + ADENINE_Cyto + FADH2_Cyto | defaultCompartment | - | - | -
METHYLTHIOADENOSINE-NUCLEOSIDASE-RXN_Cyto | WATER_Cyto + 5-METHYLTHIOADENOSINE_Cyto ⇌ ADENINE_Cyto + CPD-560_Cyto | defaultCompartment | - | - | -
RXN-4661_Cyto | CPD-4210_Cyto + FAD_Cyto + WATER_Cyto + PROTON_Cyto ⇌ ADENINE_Cyto + FADH2_Cyto + CPD-4483_Cyto | defaultCompartment | - | - | -
RXN-4641_Cyto | FAD_Cyto + WATER_Cyto + CPD-4207_Cyto + PROTON_Cyto ⇌ ADENOSINE_Cyto + PRENAL_Cyto + FADH2_Cyto | defaultCompartment | - | - | -
ADENOSINE-KINASE-RXN_Cyto | ADENOSINE_Cyto + ATP_Cyto → AMP_Cyto + ADP_Cyto + 2 PROTON_Cyto | defaultCompartment | - | - | -
2.7.7.14-RXN_Cyto | PROTON_Cyto + PHOSPHORYL-ETHANOLAMINE_Cyto + CTP_Cyto → CDP-ETHANOLAMINE_Cyto + PPI_Cyto | defaultCompartment | - | - | -
RXN-7401_Cyto | CPD-1825_Cyto + PROTON_Cyto + UTP_Cyto ⇌ CPD-12513_Cyto + PPI_Cyto | defaultCompartment | - | - | -
RXN-8552_Cyto | FARNESYL-PP_Cyto ⇌ CPD-8743_Cyto + PPI_Cyto | defaultCompartment | - | - | -
RXN-8993_Cyto | CPD0-1028_Cyto + DELTA3-ISOPENTENYL-PP_Cyto ⇌ CPD-9457_Cyto + PPI_Cyto | defaultCompartment | - | - | -
RXN-8994_Cyto | CPD-9457_Cyto + DELTA3-ISOPENTENYL-PP_Cyto ⇌ CPD-9456_Cyto + PPI_Cyto | defaultCompartment | - | - | -
RXN-8995_Cyto | CPD-9456_Cyto + DELTA3-ISOPENTENYL-PP_Cyto ⇌ CPD-9455_Cyto + PPI_Cyto | defaultCompartment | - | - | -
RXN-8996_Cyto | DELTA3-ISOPENTENYL-PP_Cyto + CPD-9455_Cyto ⇌ CPD-9454_Cyto + PPI_Cyto | defaultCompartment | - | - | -
RXN-8997_Cyto | CPD-9454_Cyto + DELTA3-ISOPENTENYL-PP_Cyto ⇌ CPD-9453_Cyto + PPI_Cyto | defaultCompartment | - | - | -
RXN-8999_Cyto | CPD-9452_Cyto + DELTA3-ISOPENTENYL-PP_Cyto ⇌ UNDECAPRENYL-DIPHOSPHATE_Cyto + 5 PROTON_Cyto + PPI_Cyto | defaultCompartment | - | - | -
RXN-9106_Cyto | SOLANESYL-PYROPHOSPHATE_Cyto + DELTA3-ISOPENTENYL-PP_Cyto ⇌ CPD-9610_Cyto + PPI_Cyto | defaultCompartment | - | - | -
RXN-9138_Cyto | CPD-9610_Cyto + DELTA3-ISOPENTENYL-PP_Cyto ⇌ CPD-9649_Cyto + PPI_Cyto | defaultCompartment | - | - | -
RXN-9139_Cyto | CPD-9649_Cyto + DELTA3-ISOPENTENYL-PP_Cyto ⇌ CPD-9650_Cyto + PPI_Cyto | defaultCompartment | - | - | -
RXN-9364_Cyto | CPD-9650_Cyto + DELTA3-ISOPENTENYL-PP_Cyto ⇌ CPD-9972_Cyto + PPI_Cyto | defaultCompartment | - | - | -
RXN66-281-(NAD)_Cyto | CPD-465_Cyto + PROTON_Cyto + NADH_Cyto ⇌ SQUALENE_Cyto + NAD_Cyto + PPI_Cyto | defaultCompartment | - | - | -
D-XYLULOSE-REDUCTASE-RXN_Cyto | NAD_Cyto + XYLITOL_Cyto → PROTON_Cyto + NADH_Cyto + D-XYLULOSE_Cyto | defaultCompartment | - | - | -
GAPOXNPHOSPHN-RXN_Cyto | Pi_Cyto + GAP_Cyto + NAD_Cyto ⇌ PROTON_Cyto + DPG_Cyto + NADH_Cyto | defaultCompartment | - | - | -
GLUCONATE-5-DEHYDROGENASE-RXN-(NAD)_Cyto | GLUCONATE_Cyto + NAD_Cyto ⇌ NADH_Cyto + 5-DEHYDROGLUCONATE_Cyto | defaultCompartment | - | - | -
GLYC3PDEHYDROGBIOSYN-RXN_Cyto | PROTON_Cyto + NADH_Cyto + DIHYDROXY-ACETONE-PHOSPHATE_Cyto → NAD_Cyto + GLYCEROL-3P_Cyto | defaultCompartment | - | - | -
DHBDEHYD-RXN_Cyto | NAD_Cyto + DIHYDRO-DIOH-BENZOATE_Cyto → PROTON_Cyto + NADH_Cyto + 2-3-DIHYDROXYBENZOATE_Cyto | defaultCompartment | - | - | -
HYDROXYMETHYLGLUTARYL-COA-REDUCTASE-RXN_Cyto | 2 PROTON_Cyto + 3-HYDROXY-3-METHYL-GLUTARYL-COA_Cyto + 2 NADH_Cyto → MEVALONATE_Cyto + 2 NAD_Cyto + CO-A_Cyto | defaultCompartment | - | - | -
DIHYDLIPOXN-RXN_Cyto | NAD_Cyto + DIHYDROLIPOAMIDE_Cyto → PROTON_Cyto + NADH_Cyto + LIPOAMIDE_Cyto | defaultCompartment | - | - | -
HYDROXYPYRROLINEDEH-RXN_Cyto | PYRROLINE-HYDROXY-CARBOXYLATE_Cyto + 2 WATER_Cyto + NAD_Cyto ⇌ PROTON_Cyto + L-ERYTHRO-4-HYDROXY-GLUTAMATE_Cyto + NADH_Cyto | defaultCompartment | - | - | -
IMP-DEHYDROG-RXN_Cyto | WATER_Cyto + IMP_Cyto + NAD_Cyto ⇌ PROTON_Cyto + XANTHOSINE-5-PHOSPHATE_Cyto + NADH_Cyto | defaultCompartment | - | - | -
KETOGLUTREDUCT-RXN_Cyto | PROTON_Cyto + NADH_Cyto + 2-KETOGLUTARATE_Cyto ⇌ NAD_Cyto + R-2-HYDROXYGLUTARATE_Cyto | defaultCompartment | - | - | -
DIMETHUROPORDEHYDROG-RXN_Cyto | NAD_Cyto + DIHYDROSIROHYDROCHLORIN_Cyto → 2 PROTON_Cyto + NADH_Cyto + SIROHYDROCHLORIN_Cyto | defaultCompartment | - | - | -
L-ARABINITOL-4-DEHYDROGENASE-RXN_Cyto | NAD_Cyto + L-ARABITOL_Cyto ⇌ PROTON_Cyto + NADH_Cyto + L-XYLULOSE_Cyto | defaultCompartment | - | - | -
MALATE-DEH-RXN_Cyto | NAD_Cyto + MAL_Cyto ⇌ PROTON_Cyto + NADH_Cyto + OXALACETIC_ACID_Cyto | defaultCompartment | - | - | -
NADH-KINASE-RXN_Cyto | ATP_Cyto + NADH_Cyto → NADPH_Cyto + ADP_Cyto + 2 PROTON_Cyto | defaultCompartment | - | - | -
DIHYDROKAEMPFEROL-4-REDUCTASE-RXN_Cyto | NADPH_Cyto + 2 PROTON_Cyto + DIHYDROKAEMPFEROL-CMPD_Cyto → NADP_Cyto + LEUCOPELARGONIDIN-CMPD_Cyto | defaultCompartment | - | - | -
6PGLUCONDEHYDROG-RXN_Cyto | NADP_Cyto + CPD-2961_Cyto → NADPH_Cyto + CARBON-DIOXIDE_Cyto + RIBULOSE-5P_Cyto | defaultCompartment | - | - | -
FLAVANONE-4-REDUCTASE-RXN_Cyto | NADP_Cyto + CPD-2042_Cyto ⇌ NADPH_Cyto + CPD-2043_Cyto + PROTON_Cyto | defaultCompartment | - | - | -
FMNREDUCT-RXN-(NADP)_Cyto | NADP_Cyto + FMNH2_Cyto ⇌ NADPH_Cyto + 2 PROTON_Cyto + FMN_Cyto | defaultCompartment | - | - | -
RXN1A0-6322_Cyto | 2 PROTON_Cyto + OXYGEN-MOLECULE_Cyto + FMN_Cyto + NADH_Cyto + CPD1A0-6119_Cyto → FMNH2_Cyto + CPD1A0-6123_Cyto + NAD_Cyto | defaultCompartment | - | - | -
RXN-8771_Cyto | FMNH2_Cyto + OXYGEN-MOLECULE_Cyto → ERYTHROSE-4P_Cyto + DIMETHYLBENZIMIDAZOLE_Cyto + CPD-15999_Cyto | defaultCompartment | - | - | -
ERYTH4PDEHYDROG-RXN_Cyto | WATER_Cyto + ERYTHROSE-4P_Cyto + NAD_Cyto → 2 PROTON_Cyto + ERYTHRONATE-4P_Cyto + NADH_Cyto | defaultCompartment | - | - | -
NADHox_Cyto | PROTON_Cyto + 0.5 OXYGEN-MOLECULE_Cyto + NADH_Cyto → NADHWork_Cyto + WATER_Cyto + NAD_Cyto | defaultCompartment | - | - | -
ERYTHRON4PDEHYDROG-RXN_Cyto | NAD_Cyto + ERYTHRONATE-4P_Cyto → 3OH-4P-OH-ALPHA-KETOBUTYRATE_Cyto + PROTON_Cyto + NADH_Cyto | defaultCompartment | - | - | -
NADPH_trans_Cyto | NADPH_Cyto + NAD_Cyto ⇌ NADH_Cyto + NADP_Cyto | defaultCompartment | - | - | -
NITRATE-REDUCTASE-NADH-RXN_Cyto | NITRATE_Cyto + NADH_Cyto → NAD_Cyto + NITRITE_Cyto | defaultCompartment | - | - | -
GLYCERALDEHYDE-DEHYDRO-RXN_Cyto | GLYCERALD_Cyto + WATER_Cyto + NAD_Cyto → 2 PROTON_Cyto + GLYCERATE_Cyto + NADH_Cyto | defaultCompartment | - | - | -
GLYCERATE_Plas_tx | GLYCERATE_Cyto ⇌ GLYCERATE_Plas | defaultCompartment | - | - | -
GLY3KIN-RXN_Plas | ATP_Plas + GLYCERATE_Plas → 2 PROTON_Plas + G3P_Plas + ADP_Plas | defaultCompartment | - | - | -
PGLYCDEHYDROG-RXN_Plas | G3P_Plas + NAD_Plas ⇌ PROTON_Plas + 3-P-HYDROXYPYRUVATE_Plas + NADH_Plas | defaultCompartment | - | - | -
GLYC3PDEHYDROGBIOSYN-RXN_Plas | PROTON_Plas + DIHYDROXY-ACETONE-PHOSPHATE_Plas + NADH_Plas → NAD_Plas + GLYCEROL-3P_Plas | defaultCompartment | - | - | -
1.2.1.2-RXN_Plas | FORMATE_Plas + NAD_Plas → CARBON-DIOXIDE_Plas + NADH_Plas | defaultCompartment | - | - | -
HOMOSERDEHYDROG-RXN-(NAD)_Plas | PROTON_Plas + NADH_Plas + L-ASPARTATE-SEMIALDEHYDE_Plas → HOMO-SER_Plas + NAD_Plas | defaultCompartment | - | - | -
HISTALDEHYD-RXN_Plas | HISTIDINAL_Plas + WATER_Plas + NAD_Plas → 2 PROTON_Plas + NADH_Plas + HIS_Plas | defaultCompartment | - | - | -
HIS_Plas_tx | HIS_Cyto ⇌ HIS_Plas | defaultCompartment | - | - | -
ISPH2-RXN-(NAD)_Plas | 2 PROTON_Plas + NADH_Plas + HYDROXY-METHYL-BUTENYL-DIP_Plas → DELTA3-ISOPENTENYL-PP_Plas + WATER_Plas + NAD_Plas | defaultCompartment | - | - | -
HISTOLDEHYD-RXN_Plas | HISTIDINOL_Plas + NAD_Plas → PROTON_Plas + HISTIDINAL_Plas + NADH_Plas | defaultCompartment | - | - | -
MALATE-DEH-RXN_Plas | NAD_Plas + MAL_Plas ⇌ PROTON_Plas + OXALACETIC_ACID_Plas + NADH_Plas | defaultCompartment | - | - | -
RXN0-884-(NAD)_Plas | NADH_Plas + HYDROXY-METHYL-BUTENYL-DIP_Plas → NAD_Plas + CPD-4211_Plas | defaultCompartment | - | - | -
NAD-KIN-RXN_Plas | ATP_Plas + NAD_Plas → 2 PROTON_Plas + ADP_Plas + NADP_Plas | defaultCompartment | - | - | -
RXN-5682_Plas | CPD-659_Plas + NADP_Plas → CARBON-DIOXIDE_Plas + TYR_Plas + NADPH_Plas | defaultCompartment | - | - | -
GLUTRNAREDUCT-RXN_Plas | Charged-GLT-tRNAs_Plas + NADPH_Plas → GLT-tRNAs_Plas + NADP_Plas + GLUTAMATE-1-SEMIALDEHYDE_Plas | defaultCompartment | - | - | -
RXN-7664_Plas | PROTON_Plas + CPD-7005_Plas + NADPH_Plas ⇌ NADP_Plas + CPD-7004_Plas | defaultCompartment | - | - | -
RXN-7665_Plas | PROTON_Plas + CPD-7004_Plas + NADPH_Plas ⇌ CPD-7006_Plas + NADP_Plas | defaultCompartment | - | - | -
RXN-7666_Plas | PROTON_Plas + CPD-7006_Plas + NADPH_Plas ⇌ NADP_Plas + CHLOROPHYLL-A_Plas | defaultCompartment | - | - | -
RXN1F-72_Plas | PROTON_Plas + DIVINYL-PROTOCHLOROPHYLLIDE-A_Plas + NADPH_Plas ⇌ NADP_Plas + MONO-VINYL-PROTOCHLOROPHYLLIDE-A_Plas | defaultCompartment | - | - | -
RXN1F-10_Plas | PROTON_Plas + MONO-VINYL-PROTOCHLOROPHYLLIDE-A_Plas + NADPH_Plas → NADP_Plas + CHLOROPHYLLIDE-A_Plas | defaultCompartment | - | - | -
RXN-7663_Plas | CHLOROPHYLLIDE-A_Plas + GERANYLGERANYL-PP_Plas → PPI_Plas + CPD-7005_Plas | defaultCompartment | - | - | -
RXN1F-66_Plas | CHLOROPHYLLIDE-A_Plas + PHYTYL-PYROPHOSPHATE_Plas ⇌ PPI_Plas + CHLOROPHYLL-A_Plas | defaultCompartment | - | - | -
SULFATE-ADENYLYLTRANS-RXN_Plas | ATP_Plas + SULFATE_Plas ⇌ PPI_Plas + APS_Plas | defaultCompartment | - | - | -
ChlorA_bm_tx | CHLOROPHYLL-A_Plas → x_ChlorA | defaultCompartment | - | - | -
RXN-7676_Plas | PROTON_Plas + NADPH_Plas + CHLOROPHYLLIDE-A_Plas + OXYGEN-MOLECULE_Plas → WATER_Plas + NADP_Plas + CPD-7015_Plas | defaultCompartment | - | - | -
ALPHA-AMYL-RXN_Plas | 5 STARCH_Plas + WATER_Plas → MALTOPENTAOSE_Plas | defaultCompartment | - | - | -
DIHYDROOROT-RXN_Plas | DI-H-OROTATE_Plas + WATER_Plas ⇌ PROTON_Plas + CARBAMYUL-L-ASPARTATE_Plas | defaultCompartment | - | - | -
Ferredoxin_Plastoquinone_Reductase_Plas | 2 PROTON_Plas + PLASTOQUINONE_Plas + 2 Reduced-ferredoxins_Plas → 2 Oxidized-ferredoxins_Plas + PLASTOQUINOL-1_Plas | defaultCompartment | - | - | -
RXN490-3650_Plas | Plastocyanin-Reduced_Plas + Photon_Plas + Oxidized-ferredoxins_Plas → Oxidized-Plastocyanins_Plas + Reduced-ferredoxins_Plas | defaultCompartment | - | - | -
PLASTOQUINOL--PLASTOCYANIN-REDUCTASE-RXN_Plas | 2 PROTON_Plas + 2 Oxidized-Plastocyanins_Plas + PLASTOQUINOL-1_Plas → 2 Plastocyanin-Reduced_Plas + PLASTOQUINONE_Plas + 4 Pumped-PROTON_Plas | defaultCompartment | - | - | -
PSII-RXN_Plas | 4 PROTON_Plas + 4 Photon_Plas + 2 PLASTOQUINONE_Plas + 4 WATER_Plas → 2 PLASTOQUINOL-1_Plas + 4 Pumped-PROTON_Plas + OXYGEN-MOLECULE_Plas | defaultCompartment | - | - | -
L-ASPARTATE-OXID-RXN_Plas | OXYGEN-MOLECULE_Plas + L-ASPARTATE_Plas ⇌ PROTON_Plas + HYDROGEN-PEROXIDE_Plas + IMINOASPARTATE_Plas | defaultCompartment | - | - | -
QUINOLINATE-SYNTHA-RXN_Plas | DIHYDROXY-ACETONE-PHOSPHATE_Plas + IMINOASPARTATE_Plas → QUINOLINATE_Plas + 2 WATER_Plas + Pi_Plas | defaultCompartment | - | - | -
G6P_Pi_Plas_tx | GLC-6-P_Cyto + Pi_Plas ⇌ Pi_Cyto + GLC-6-P_Plas | defaultCompartment | - | - | -
MAL_Pi_Mito_tx | Pi_Mito + MAL_Cyto ⇌ Pi_Cyto + MAL_Mito | defaultCompartment | - | - | -
2KG MAL Mito tx | 2-KETOGLUTARATE_Cyto + MAL_Mito ⇌ 2-KETOGLUTARATE_Mito + MAL_Cyto | defaultCompartment | - | - | -
2.3.1.92-RXN_Cyto | 1-O-SINAPOYL-BETA-D-GLUCOSE_Cyto + MAL_Cyto → GLC_Cyto + SINAPOYL-S-MALATE_Cyto | defaultCompartment | - | - | -
AMYLOMALT-RXN_Cyto | MALTOSE_Cyto + MALTOTRIOSE_Cyto ⇌ GLC_Cyto + MALTOTETRAOSE_Cyto | defaultCompartment | - | - | -
GLC H+ rev Vacu tx | GLC_Cyto + Pumped-PROTON_Vacu → PROTON_Cyto + GLC_Vacu | defaultCompartment | - | - | -
GLC_Vacu_tx | GLC_Vacu → GLC_Cyto | defaultCompartment | - | - | -
GLC_Plas_tx | GLC_Cyto ⇌ GLC_Plas | defaultCompartment | - | - | -
AMYLOMALT-RXN_Plas | MALTOTRIOSE_Plas + MALTOSE_Plas ⇌ MALTOTETRAOSE_Plas + GLC_Plas | defaultCompartment | - | - | -
GLUCOKIN-RXN_Plas | GLC_Plas + ATP_Plas → ADP_Plas + GLC-6-P_Plas | defaultCompartment | - | - | -
PGLUCISOM-RXN_Plas | GLC-6-P_Plas ⇌ FRUCTOSE-6P_Plas | defaultCompartment | - | - | -
PHOSPHOGLUCMUT-RXN_Plas | GLC-1-P_Plas ⇌ GLC-6-P_Plas | defaultCompartment | - | - | -
RXN-2141_Plas | MALTOSE_Plas + WATER_Plas ⇌ 2 GLC_Plas | defaultCompartment | - | - | -
RXN0-5182_Plas | MALTOTETRAOSE_Plas + Pi_Plas → GLC-1-P_Plas + MALTOTRIOSE_Plas | defaultCompartment | - | - | -
GLUC1PADENYLTRANS-RXN_Plas | GLC-1-P_Plas + ATP_Plas → PPI_Plas + ADP-D-GLUCOSE_Plas | defaultCompartment | - | - | -
GLYCOGENSYN-RXN_Plas | ADP-D-GLUCOSE_Plas → STARCH_Plas + ADP_Plas | defaultCompartment | - | - | -
MALTODEXGLUCOSID-RXN_Plas | STARCH_Plas + WATER_Plas → GLC_Plas | defaultCompartment | - | - | -
RXN-1827_Plas | 2 STARCH_Plas + WATER_Plas → MALTOSE_Plas | defaultCompartment | - | - | -
MALTOSE_Plas_tx | MALTOSE_Cyto ⇌ MALTOSE_Plas | defaultCompartment | - | - | -
RXN0-5181_Plas | 6 STARCH_Plas + WATER_Plas → MALTOHEXAOSE_Plas | defaultCompartment | - | - | -
RXN0-5184_Plas | STARCH_Plas + Pi_Plas → GLC-1-P_Plas | defaultCompartment | - | - | -
Starch_bm_tx | x_Starch ⇌ STARCH_Plas | defaultCompartment | - | - | -
RXN-10770_Plas | ADP-D-GLUCOSE_Plas + WATER_Plas → 2 PROTON_Plas + GLC-1-P_Plas + AMP_Plas | defaultCompartment | - | - | -
GART-RXN_Plas | 5-PHOSPHO-RIBOSYL-GLYCINEAMIDE_Plas + 10-FORMYL-THF_Plas ⇌ PROTON_Plas + THF_Plas + 5-P-RIBOSYL-N-FORMYLGLYCINEAMIDE_Plas | defaultCompartment | - | - | -
GLUTSEMIALDEHYDROG-RXN_Plas | PROTON_Plas + NADPH_Plas + L-GLUTAMATE-5-P_Plas → L-GLUTAMATE GAMMA-SEMIALDEHYDE Plas + NADP_Plas + Pi_Plas | defaultCompartment | - | - | -
PEP_Pi_Plas_tx | Pi_Plas + PHOSPHO-ENOL-PYRUVATE_Cyto ⇌ Pi_Cyto + PHOSPHO-ENOL-PYRUVATE_Plas | defaultCompartment | - | - | -
OAA_Pi_Mito_tx | OXALACETIC_ACID_Cyto + Pi_Mito ⇌ Pi_Cyto + OXALACETIC_ACID_Mito | defaultCompartment | - | - | -
2KG OAA Mito tx | OXALACETIC_ACID_Mito + 2-KETOGLUTARATE_Cyto ⇌ OXALACETIC_ACID_Cyto + 2-KETOGLUTARATE_Mito | defaultCompartment | - | - | -
4.1.1.32-RXN_Cyto | GTP_Cyto + OXALACETIC_ACID_Cyto → CARBON-DIOXIDE_Cyto + PHOSPHO-ENOL-PYRUVATE_Cyto + GDP_Cyto | defaultCompartment | - | - | -
CELLULOSE-SYNTHASE-GDP-FORMING-RXN_Cyto | GDP-D-GLUCOSE_Cyto ⇌ GDP_Cyto + CELLULOSE_Cyto | defaultCompartment | - | - | -
Cellulose_bm_tx | CELLULOSE_Cyto → x_Cellulose | defaultCompartment | - | - | -
CYTIDINEKIN-RXN_Cyto | CYTIDINE_Cyto + GTP_Cyto ⇌ PROTON_Cyto + CMP_Cyto + GDP_Cyto | defaultCompartment | - | - | -
CDP-GLYCEROL-PYROPHOSPHATASE-RXN_Cyto | WATER_Cyto + CPD-606_Cyto ⇌ 2 PROTON_Cyto + CMP_Cyto + GLYCEROL-3P_Cyto | defaultCompartment | - | - | -
CMP_bm_tx | CMP_Cyto → x_CMP | defaultCompartment | - | - | -
RXN-9614_Cyto | WATER_Cyto + CDP-CHOLINE_Cyto ⇌ 2 PROTON_Cyto + CMP_Cyto + PHOSPHORYL-CHOLINE_Cyto | defaultCompartment | - | - | -
2.7.7.15-RXN_Cyto | PROTON_Cyto + CTP_Cyto + PHOSPHORYL-CHOLINE_Cyto → CDP-CHOLINE_Cyto + PPI_Cyto | defaultCompartment | - | - | -
RXN66-281-(NADP)_Cyto | CPD-465_Cyto + NADPH_Cyto + PROTON_Cyto ⇌ NADP_Cyto + SQUALENE_Cyto + PPI_Cyto | defaultCompartment | - | - | -
ACYLGLYCERONE-PHOSPHATE-REDUCTASE-RXN_Cyto | NADP_Cyto + 1-PALMITOYLGLYCEROL-3-PHOSPHATE_Cyto → PALMITOYLGLYCERONE-PHOSPHATE_Cyto + NADPH_Cyto + PROTON_Cyto | defaultCompartment | - | - | -
GLUCONATE-5-DEHYDROGENASE-RXN-(NADP)_Cyto | GLUCONATE_Cyto + NADP_Cyto ⇌ NADPH_Cyto + 5-DEHYDROGLUCONATE_Cyto | defaultCompartment | - | - | -
GLUTATHIONE-REDUCT-NADPH-RXN_Cyto | NADPH_Cyto + OXIDIZED-GLUTATHIONE_Cyto + PROTON_Cyto → 2 GLUTATHIONE_Cyto + NADP_Cyto | defaultCompartment | - | - | -
GLUTATHIONE-PEROXIDASE-RXN_Cyto | 2 GLUTATHIONE_Cyto + HYDROGEN-PEROXIDE_Cyto → 2 WATER_Cyto + OXIDIZED-GLUTATHIONE_Cyto | defaultCompartment | - | - | -
2.7.9.3-RXN_Cyto | WATER_Cyto + ATP_Cyto + CPD-678_Cyto → Pi_Cyto + PROTON_Cyto + SEPO3_Cyto + AMP_Cyto | defaultCompartment | - | - | -
2.7.7.34-RXN_Cyto | GTP_Cyto + PROTON_Cyto + GLC-1-P_Cyto → GDP-D-GLUCOSE_Cyto + PPI_Cyto | defaultCompartment | - | - | -
SULFATE-ADENYLYLTRANS-RXN_Cyto | ATP_Cyto + SULFATE_Cyto ⇌ APS_Cyto + PPI_Cyto | defaultCompartment | - | - | -
ADENYLYLSULFATASE-RXN_Cyto | WATER_Cyto + APS_Cyto → AMP_Cyto + 2 PROTON_Cyto + SULFATE_Cyto | defaultCompartment | - | - | -
2.7.7.44-RXN_Cyto | PROTON_Cyto + UTP_Cyto + CPD-510_Cyto → UDP-GLUCURONATE_Cyto + PPI_Cyto | defaultCompartment | - | - | -
URACIL-PRIBOSYLTRANS-RXN_Cyto | UMP_Cyto + PPI_Cyto → URACIL_Cyto + PRPP_Cyto | defaultCompartment | - | - | -
PSEUDOURIDYLATE-SYNTHASE-RXN_Cyto | RIBOSE-5P_Cyto + URACIL_Cyto → WATER_Cyto + PSEUDOURIDINE-5-P_Cyto | defaultCompartment | - | - | -
3-CH3-2-OXOBUTANOATE-OH-CH3-XFER-RXN_Cyto | WATER_Cyto + METHYLENE-THF_Cyto + 2-KETO-ISOVALERATE_Cyto → THF_Cyto + 2-DEHYDROPANTOATE_Cyto | defaultCompartment | - | - | -
THF_Mito_tx | THF_Cyto ⇌ THF_Mito | defaultCompartment | - | - | -
FORMATETHFLIG-RXN_Mito | THF_Mito + FORMATE_Mito + ATP_Mito → Pi_Mito + ADP_Mito + 10-FORMYL-THF_Mito | defaultCompartment | - | - | -
CDPKIN-RXN_Mito | CDP_Mito + ATP_Mito ⇌ PROTON_Mito + ADP_Mito + CTP_Mito | defaultCompartment | - | - | -
Complex-V | 3 Pi_Mito + 3 ADP_Mito + 10 Pumped-PROTON_Mito → 7 PROTON_Mito + 3 ATP_Mito + 3 WATER_Mito | defaultCompartment | - | - | -
DADPKIN-RXN_Mito | DADP_Mito + ATP_Mito ⇌ DATP_Mito + ADP_Mito | defaultCompartment | - | - | -
DCDPKIN-RXN_Mito | DCDP_Mito + ATP_Mito ⇌ DCTP_Mito + ADP_Mito | defaultCompartment | - | - | -
DGDPKIN-RXN_Mito | DGDP_Mito + ATP_Mito ⇌ DGTP_Mito + PROTON_Mito + ADP_Mito | defaultCompartment | - | - | -
DTDPKIN-RXN_Mito | TDP_Mito + ATP_Mito ⇌ PROTON_Mito + ADP_Mito + TTP_Mito | defaultCompartment | - | - | -
DUDPKIN-RXN_Mito | DUDP_Mito + ATP_Mito ⇌ DUTP_Mito + PROTON_Mito + ADP_Mito | defaultCompartment | - | - | -
GDPKIN-RXN_Mito | GDP_Mito + ATP_Mito ⇌ GTP_Mito + PROTON_Mito + ADP_Mito | defaultCompartment | - | - | -
SUCCCOASYN-RXN_Mito | PROTON_Mito + Pi_Mito + ADP_Mito + SUC-COA_Mito → SUC_Mito + ATP_Mito + CO-A_Mito | defaultCompartment | - | - | -
DIHYDROFOLATESYNTH-RXN_Mito | GLT_Mito + 7-8-DIHYDROPTEROATE_Mito + ATP_Mito → PROTON_Mito + Pi_Mito + ADP_Mito + DIHYDROFOLATE_Mito | defaultCompartment | - | - | -
UDPKIN-RXN_Mito | UDP_Mito + ATP_Mito ⇌ PROTON_Mito + ADP_Mito + UTP_Mito | defaultCompartment | - | - | -
Complex-III | 2 PROTON_Mito + 2 Cytochromes-C-Oxidized_Mito + UBIQUINOL_Mito → 2 Cytochromes-C-Reduced_Mito + UBIQUINONE_Mito + 4 Pumped-PROTON_Mito | defaultCompartment | - | - | -
Complex-IV | 8 PROTON_Mito + OXYGEN-MOLECULE_Mito + 4 Cytochromes-C-Reduced_Mito → 4 Cytochromes-C-Oxidized_Mito + 4 Pumped-PROTON_Mito + 2 WATER_Mito | defaultCompartment | - | - | -
ACONITATEDEHYDR-RXN_Mito | CIT_Mito ⇌ CIS-ACONITATE_Mito + WATER_Mito | defaultCompartment | - | - | -
ACONITATEHYDR-RXN_Mito | CIS-ACONITATE_Mito + WATER_Mito ⇌ THREO-DS-ISO-CITRATE_Mito | defaultCompartment | - | - | -
CIT_ISOCITRATE_Mito_tx | THREO-DS-ISO-CITRATE_Mito + CIT_Cyto ⇌ CIT_Mito + THREO-DS-ISO-CITRATE_Cyto | defaultCompartment | - | - | -
CIT_ACONITATE_Mito_tx | CIS-ACONITATE_Mito + CIT_Cyto ⇌ CIS-ACONITATE_Cyto + CIT_Mito | defaultCompartment | - | - | -
MAL_CIT_Mito_tx | PROTON_Mito + MAL_Cyto + CIT_Mito ⇌ CIT_Cyto + PROTON_Cyto + MAL_Mito | defaultCompartment | - | - | -
ATP-CITRATE-PRO-S--LYASE-RXN_Cyto | CIT_Cyto + ATP_Cyto + CO-A_Cyto → Pi_Cyto + PROTON_Cyto + ACETYL-COA_Cyto + OXALACETIC_ACID_Cyto + ADP_Cyto | defaultCompartment | - | - | -
ASPAMINOTRANS-RXN_Cyto | L-ASPARTATE_Cyto + 2-KETOGLUTARATE_Cyto ⇌ GLT_Cyto + OXALACETIC_ACID_Cyto | defaultCompartment | - | - | -
ALANINE-AMINOTRANSFERASE-RXN_Cyto | L-ALPHA-ALANINE_Cyto + 2-KETOGLUTARATE_Cyto ⇌ PYRUVATE_Cyto + GLT_Cyto | defaultCompartment | - | - | -
BRANCHED-CHAINAMINOTRANSFERILEU-RXN_Cyto | ILE_Cyto + 2-KETOGLUTARATE_Cyto ⇌ GLT_Cyto + 2-KETO-3-METHYL-VALERATE_Cyto | defaultCompartment | - | - | -
BRANCHED-CHAINAMINOTRANSFERLEU-RXN_Cyto | 2-KETOGLUTARATE_Cyto + LEU_Cyto ⇌ 2K-4CH3-PENTANOATE_Cyto + GLT_Cyto | defaultCompartment | - | - | -
BRANCHED-CHAINAMINOTRANSFERVAL-RXN_Cyto | 2-KETOGLUTARATE_Cyto + VAL_Cyto ⇌ GLT_Cyto + 2-KETO-ISOVALERATE_Cyto | defaultCompartment | - | - | -
GLN_GLU_Mito_tx | GLT_Mito + GLN_Cyto ⇌ GLT_Cyto + GLN_Mito | defaultCompartment | - | - | -
GLT_Pero_tx | GLT_Pero ⇌ GLT_Cyto | defaultCompartment | - | - | -
GLT_bm_tx | GLT_Cyto → x_GLT | defaultCompartment | - | - | -
GLUTAMATE-FORMIMINOTRANSFERASE-RXN_Cyto | CPD-671_Cyto + GLT_Cyto → THF_Cyto + N-FORMIMINO-L-GLUTAMATE_Cyto | defaultCompartment | - | - | -
THF_Plas_tx | THF_Cyto ⇌ THF_Plas | defaultCompartment | - | - | -
GLYOHMETRANS-RXN_Plas | THF_Plas + SER_Plas ⇌ METHYLENE-THF_Plas + WATER_Plas + GLY_Plas | defaultCompartment | - | - | -
GLUTATHIONE-SYN-RXN_Plas | ATP_Plas + GLY_Plas + L-GAMMA-GLUTAMYLCYSTEINE_Plas → 2 PROTON_Plas + ADP_Plas + GLUTATHIONE_Plas + Pi_Plas | defaultCompartment | - | - | -
1.8.5.1-RXN_Plas | 2 GLUTATHIONE_Plas + L-DEHYDRO-ASCORBATE_Plas ⇌ ASCORBATE_Plas + OXIDIZED-GLUTATHIONE_Plas | defaultCompartment | - | - | -
L-ASCORBATE-PEROXIDASE-RXN_Plas | HYDROGEN-PEROXIDE_Plas + ASCORBATE_Plas → L-DEHYDRO-ASCORBATE_Plas + 2 WATER_Plas | defaultCompartment | - | - | -
DIHYDROXYISOVALDEHYDRAT-RXN_Plas | CPD-13357_Plas ⇌ 2-KETO-ISOVALERATE_Plas + WATER_Plas | defaultCompartment | - | - | -
DIHYDROXYMETVALDEHYDRAT-RXN_Plas | 1-KETO-2-METHYLVALERATE_Plas ⇌ 2-KETO-3-METHYL-VALERATE_Plas + WATER_Plas | defaultCompartment | - | - | -
FORMYLTHFDEFORMYL-RXN_Plas | 10-FORMYL-THF_Plas + WATER_Plas → PROTON_Plas + THF_Plas + FORMATE_Plas | defaultCompartment | - | - | -
FORMATE_Plas_tx | FORMATE_Cyto ⇌ FORMATE_Plas | defaultCompartment | - | - | -
GARTRANSFORMYL2-RXN_Plas | ATP_Plas + FORMATE_Plas + 5-PHOSPHO-RIBOSYL-GLYCINEAMIDE_Plas → 2 PROTON_Plas + 5-P-RIBOSYL-N-FORMYLGLYCINEAMIDE_Plas + ADP_Plas + Pi_Plas | defaultCompartment | - | - | -
GLYOXYLATE-REDUCTASE-NADP+-RXN_Plas | PROTON_Plas + GLYOX_Plas + NADPH_Plas → GLYCOLLATE_Plas + NADP_Plas | defaultCompartment | - | - | -
Glycolate_Plas_tx | GLYCOLLATE_Cyto ⇌ GLYCOLLATE_Plas | defaultCompartment | - | - | -
HOMOSERDEHYDROG-RXN-(NADP)_Plas | PROTON_Plas + NADPH_Plas + L-ASPARTATE-SEMIALDEHYDE_Plas → HOMO-SER_Plas + NADP_Plas | defaultCompartment | - | - | -
IGPSYN-RXN_Plas | PROTON_Plas + CARBOXYPHENYLAMINO-DEOXYRIBULOSE-P_Plas → CARBON-DIOXIDE_Plas + INDOLE-3-GLYCEROL-P_Plas + WATER_Plas | defaultCompartment | - | - | -
HISTCYCLOHYD-RXN_Plas | PHOSPHORIBOSYL-AMP_Plas + WATER_Plas → PHOSPHORIBOSYL-FORMIMINO-AICAR-P_Plas | defaultCompartment | - | - | -
PRIBFAICARPISOM-RXN_Plas | PROTON_Plas + PHOSPHORIBOSYL-FORMIMINO-AICAR-P_Plas → PHOSPHORIBULOSYL-FORMIMINO-AICAR-P_Plas | defaultCompartment | - | - | -
HISTIDPHOS-RXN_Plas | L-HISTIDINOL-P_Plas + WATER_Plas → HISTIDINOL_Plas + Pi_Plas | defaultCompartment | - | - | -
RXN-8001_Plas | WATER_Plas + HISTIDINOL_Plas + 2 NAD_Plas → 2 PROTON_Plas + 2 NADH_Plas + HIS_Plas | defaultCompartment | - | - | -
ISPH2-RXN-(NADP)_Plas | 2 PROTON_Plas + NADPH_Plas + HYDROXY-METHYL-BUTENYL-DIP_Plas → DELTA3-ISOPENTENYL-PP_Plas + WATER_Plas + NADP_Plas | defaultCompartment | - | - | -
HISTPRATPHYD-RXN_Plas | WATER_Plas + PHOSPHORIBOSYL-ATP_Plas → 2 PROTON_Plas + PPI_Plas + PHOSPHORIBOSYL-AMP_Plas | defaultCompartment | - | - | -
MALATE-DEHYDROGENASE-NADP+-RXN_Plas | PROTON_Plas + OXALACETIC_ACID_Plas + NADPH_Plas → NADP_Plas + MAL_Plas | defaultCompartment | - | - | -
2KG MAL Plas tx | 2-KETOGLUTARATE_Cyto + MAL_Plas ⇌ 2-KETOGLUTARATE_Plas + MAL_Cyto | defaultCompartment | - | - | -
FUMHYDR-RXN_Cyto | MAL_Cyto ⇌ FUM_Cyto + WATER_Cyto | defaultCompartment | - | - | -
ARGSUCCINLYA-RXN_Cyto | L-ARGININO-SUCCINATE_Cyto ⇌ FUM_Cyto + ARG_Cyto | defaultCompartment | - | - | -
ARGDECARBOX-RXN_Cyto | ARG_Cyto ⇌ CARBON-DIOXIDE_Cyto + AGMATHINE_Cyto | defaultCompartment | - | - | -
AGMATIN-RXN_Cyto | WATER_Cyto + AGMATHINE_Cyto ⇌ UREA_Cyto + PUTRESCINE_Cyto | defaultCompartment | - | - | -
PUTRESCINE-N-METHYLTRANSFERASE-RXN_Cyto | S-ADENOSYLMETHIONINE_Cyto + PUTRESCINE_Cyto → CPD-394_Cyto + PROTON_Cyto + ADENOSYL-HOMO-CYS_Cyto | defaultCompartment | - | - | -
2.7.7.57-RXN_Cyto | PROTON_Cyto + CTP_Cyto + CPD-406_Cyto → CDP-N-METHYLETHANOLAMIN_Cyto + PPI_Cyto | defaultCompartment | - | - | -
UTPHEXPURIDYLYLTRANS-RXN_Cyto | PROTON_Cyto + GALACTOSE-1P_Cyto + UTP_Cyto ⇌ CPD-14553_Cyto + PPI_Cyto | defaultCompartment | - | - | -
2.4.1.123-RXN_Cyto | CPD-14553_Cyto + MYO-INOSITOL_Cyto → PROTON_Cyto + CPD-458_Cyto + UDP_Cyto | defaultCompartment | - | - | -